Biosynthesis of secondary metabolites - Nilaparvata lugens (brown planthopper) (part 1 of 2)
KEGG pathway nlu01110
Organism: Nilaparvata lugens (brown planthopper) (Eukaryotes > Animals > Insects > other Insecta)
Projected from a reference pathway through KEGG orthologs, so not all of it need apply to this organism.
Class: Pathway map

[C5 isoprenoid biosynthesis, mevalonate pathway (module M00095, complete in this genome)]
1. Acetyl-CoA <=> Acetoacetyl-CoA. 2 Acetyl-CoA <=> CoA + Acetoacetyl-CoA (R00238, EC 2.3.1.16, 2.3.1.9). Catalysed by acetyl-CoA C-acetyltransferase: 111059604; acetyl-CoA acyltransferase 2: yip2 (111050307); acetyl-CoA acyltransferase: Mtpbeta (111045885), 111057619.
2. Acetoacetyl-CoA + Acetyl-CoA <=> (S)-3-Hydroxy-3-methylglutaryl-CoA. (S)-3-Hydroxy-3-methylglutaryl-CoA + CoA <=> Acetyl-CoA + H2O + Acetoacetyl-CoA (R01978, EC 2.3.3.10). Catalysed by hydroxymethylglutaryl-CoA synthase: 111060480.
3. (S)-3-Hydroxy-3-methylglutaryl-CoA <=> (R)-Mevalonate. (R)-Mevalonate + CoA + 2 NADP+ <=> (S)-3-Hydroxy-3-methylglutaryl-CoA + 2 NADPH + 2 H+ (R02082, EC 1.1.1.34). Catalysed by hydroxymethylglutaryl-CoA reductase (NADPH): Hmgcr (111049687).
4. (R)-Mevalonate <=> (R)-5-Phosphomevalonate. ATP + (R)-Mevalonate <=> ADP + (R)-5-Phosphomevalonate (R02245, EC 2.7.1.36). Catalysed by mevalonate kinase: 111050971.
5. (R)-5-Phosphomevalonate <=> (R)-5-Diphosphomevalonate. ATP + (R)-5-Phosphomevalonate <=> ADP + (R)-5-Diphosphomevalonate (R03245, EC 2.7.4.2). Catalysed by phosphomevalonate kinase: 111060526.
6. (R)-5-Diphosphomevalonate <=> Isopentenyl diphosphate. ATP + (R)-5-Diphosphomevalonate <=> ADP + Orthophosphate + Isopentenyl diphosphate + CO2 (R01121, EC 4.1.1.33). Catalysed by diphosphomevalonate decarboxylase: Mvd (111064242).
7. Isopentenyl diphosphate <=> Dimethylallyl diphosphate (R01123, EC 5.3.3.2). Catalysed by isopentenyl-diphosphate Delta-isomerase: 111046213, 120348742.

[C10-C20 isoprenoid biosynthesis, non-plant eukaryotes (module M00367, complete in this genome)]
1. Dimethylallyl diphosphate + Isopentenyl diphosphate <=> Geranyl diphosphate. Dimethylallyl diphosphate + Isopentenyl diphosphate <=> Diphosphate + Geranyl diphosphate (R01658, EC 2.5.1.1). Catalysed by farnesyl diphosphate synthase: 111044085, 111044850, 111046137; geranylgeranyl diphosphate synthase, type III: qm (111047526).
2. Geranyl diphosphate + Isopentenyl diphosphate <=> trans,trans-Farnesyl diphosphate. Geranyl diphosphate + Isopentenyl diphosphate <=> Diphosphate + trans,trans-Farnesyl diphosphate (R02003, EC 2.5.1.10). Catalysed by farnesyl diphosphate synthase: 111044085, 111044850, 111046137; geranylgeranyl diphosphate synthase, type III: qm.
3. trans,trans-Farnesyl diphosphate + Isopentenyl diphosphate <=> Geranylgeranyl diphosphate. trans,trans-Farnesyl diphosphate + Isopentenyl diphosphate <=> Diphosphate + Geranylgeranyl diphosphate (R02061, EC 2.5.1.29). Catalysed by geranylgeranyl diphosphate synthase, type III: qm.

[Photorespiration (module M00532, partly present)]
1. D-Ribulose 1,5-bisphosphate <=> 2-Phosphoglycolate + 3-Phospho-D-glycerate. Reaction R03140. No gene is listed for this step.
2. 2-Phosphoglycolate <=> Glycolate. 2-Phosphoglycolate + H2O <=> Glycolate + Orthophosphate (R01334, EC 3.1.3.18). Catalysed by phosphoglycolate phosphatase: 111058053.
3. Glycolate + Oxygen <=> Glyoxylate + Hydrogen peroxide (R00475, EC 1.1.3.15). Catalysed by (S)-2-hydroxy-acid oxidase: Hao (111050870).
4. Hydrogen peroxide <=> Oxygen. 2 Hydrogen peroxide <=> Oxygen + 2 H2O (R00009, EC 1.11.1.6). Catalysed by catalase: 111052534, 120348960.
5. From the product of step 3: Glyoxylate + L-Glutamate <=> 2-Oxoglutarate + Glycine. Glycine + 2-Oxoglutarate <=> Glyoxylate + L-Glutamate (R00372, EC 2.6.1.44). Catalysed by alanine-glyoxylate transaminase / (R)-3-amino-2-methylpropionate-pyruvate transaminase: 111054011.
Alternative to step 5: Glyoxylate => Glycine. L-Alanine + Glyoxylate <=> Pyruvate + Glycine (R00369, EC 2.6.1.44). Catalysed by alanine-glyoxylate transaminase / (R)-3-amino-2-methylpropionate-pyruvate transaminase: 111054011.
6. Glycine <=> L-Serine. 5,10-Methylenetetrahydrofolate + Glycine + H2O <=> Tetrahydrofolate + L-Serine (R00945, EC 2.1.2.1). Catalysed by glycine hydroxymethyltransferase: 111045950, Shmt (111058789).
7. L-Serine + Glyoxylate <=> Hydroxypyruvate + Glycine. Reaction R00588. No gene is listed for this step.
8. Hydroxypyruvate <=> D-Glycerate. D-Glycerate + NAD+ <=> Hydroxypyruvate + NADH + H+ (R01388, EC 1.1.1.81). Catalysed by glyoxylate/hydroxypyruvate reductase: 111053443, 111064054. Alternatively: D-Glycerate + NADP+ <=> Hydroxypyruvate + NADPH + H+ (R01392, EC 1.1.1.79, 1.1.1.81). Catalysed by glyoxylate/hydroxypyruvate reductase: 111053443, 111064054.
9. D-Glycerate <=> 3-Phospho-D-glycerate. Reaction R01514. No gene is listed for this step.
10. From the product of step 7: Glycine <=> Ammonia. Glycine + Tetrahydrofolate + NAD+ <=> 5,10-Methylenetetrahydrofolate + Ammonia + CO2 + NADH + H+ (R01221, EC 1.4.1.27). Catalysed by glycine cleavage system P protein (glycine dehydrogenase): 111044141; dihydrolipoyl dehydrogenase: 111059050; glycine cleavage system T protein (aminomethyltransferase): 111056461; glycine cleavage system H protein: ppl (111052557).

[Heme biosynthesis, plants and bacteria, glutamate => heme (module M00121, partly present)]
1. L-Glutamate <=> L-Glutamyl-tRNA(Glu). tRNA(Glu) + L-Glutamate + ATP <=> L-Glutamyl-tRNA(Glu) + Diphosphate + AMP (R05578, EC 6.1.1.17). Catalysed by glutamyl-tRNA synthetase: GluRS-m (111054993); bifunctional glutamyl/prolyl-tRNA synthetase: GluProRS (111052375).
2. L-Glutamyl-tRNA(Glu) <=> (S)-4-Amino-5-oxopentanoate. Reaction R04109. No gene is listed for this step.
3. (S)-4-Amino-5-oxopentanoate <=> 5-Aminolevulinate. Reaction R02272. No gene is listed for this step.
4. 5-Aminolevulinate <=> Porphobilinogen. 2 5-Aminolevulinate <=> Porphobilinogen + 2 H2O (R00036, EC 4.2.1.24). Catalysed by porphobilinogen synthase: 111055394.
5. Porphobilinogen <=> Hydroxymethylbilane. 4 Porphobilinogen + H2O <=> Hydroxymethylbilane + 4 Ammonia (R00084, EC 2.5.1.61). Catalysed by hydroxymethylbilane synthase: l(3)02640 (111050378).
6. Hydroxymethylbilane <=> Uroporphyrinogen III. Reaction R03165. No gene is listed for this step.
7. Uroporphyrinogen III <=> Coproporphyrinogen III. Uroporphyrinogen III <=> Coproporphyrinogen III + 4 CO2 (R03197, EC 4.1.1.37). Catalysed by uroporphyrinogen decarboxylase: Urod (111053597).
8. Coproporphyrinogen III <=> Protoporphyrinogen IX. Coproporphyrinogen III + Oxygen <=> Protoporphyrinogen IX + 2 CO2 + 2 H2O (R03220, EC 1.3.3.3). Catalysed by coproporphyrinogen III oxidase: Coprox (111055341).
9. Protoporphyrinogen IX <=> Protoporphyrin. Protoporphyrinogen IX + 3 Oxygen <=> Protoporphyrin + 3 Hydrogen peroxide (R03222, EC 1.3.3.4). Catalysed by protoporphyrinogen/coproporphyrinogen III oxidase: 111050494, 120350797.
10. Protoporphyrin <=> Heme. Protoporphyrin + Fe2+ <=> Heme + 2 H+ (R00310, EC 4.98.1.1). Catalysed by protoporphyrin/coproporphyrin ferrochelatase: FeCH (111056077).

[Glyoxylate cycle (module M00012, partly present)]
1. Acetyl-CoA + Oxaloacetate <=> Citrate. Citrate + CoA <=> Acetyl-CoA + H2O + Oxaloacetate (R00351, EC 2.3.3.1). Catalysed by citrate synthase: kdn (111052457).
2. Citrate <=> cis-Aconitate. Citrate <=> cis-Aconitate + H2O (R01325, EC 4.2.1.3). Catalysed by aconitate hydratase: 111044390, 111064425, 120355889.
3. cis-Aconitate <=> Isocitrate. Isocitrate <=> cis-Aconitate + H2O (R01900, EC 4.2.1.3). Catalysed by aconitate hydratase: 111044390, 111064425, 120355889.
4. Isocitrate <=> Glyoxylate. Reaction R00479. No gene is listed for this step.
5. Acetyl-CoA + Glyoxylate => (S)-Malate. Reaction R00472 or R00473 then R10612. No gene is listed for this step.
6. (S)-Malate <=> Oxaloacetate. (S)-Malate + NAD+ <=> Oxaloacetate + NADH + H+ (R00342, EC 1.1.1.37). Catalysed by malate dehydrogenase: Mdh1 (111059929); malate dehydrogenase: Mdh2 (111045253), 111049817, 111050950, 111057712.

[Further reactions]
Delta7-Avenasterol <=> 5-Dehydroavenasterol. Delta7-Avenasterol + 2 Ferrocytochrome b5 + Oxygen + 2 H+ <=> 5-Dehydroavenasterol + 2 Ferricytochrome b5 + 2 H2O (R07486, EC 1.14.19.20). Catalysed by Delta7-sterol 5-desaturase: 111047819.
5-Dehydroavenasterol <=> Isofucosterol (R07487, EC 1.3.1.21). Catalysed by 7-dehydrocholesterol reductase: 111049187.
Isofucosterol <=> beta-Sitosterol. Isofucosterol + NADPH + H+ <=> beta-Sitosterol + NADP+ (R07488, EC 1.3.1.-). Catalysed by Delta24-sterol reductase: 111043354.
Episterol <=> 5-Dehydroepisterol. Episterol + 2 Ferrocytochrome b5 + Oxygen + 2 H+ <=> 5-Dehydroepisterol + 2 Ferricytochrome b5 + 2 H2O (R07491, EC 1.14.19.20). Catalysed by Delta7-sterol 5-desaturase: 111047819.
5-Dehydroepisterol <=> 24-Methylenecholesterol (R07492, EC 1.3.1.21). Catalysed by 7-dehydrocholesterol reductase: 111049187.
24-Methylenecholesterol <=> Campesterol. 24-Methylenecholesterol + NADPH + H+ <=> Campesterol + NADP+ (R07493, EC 1.3.1.-). Catalysed by Delta24-sterol reductase: 111043354.
4,4-Dimethyl-5alpha-cholesta-8,14,24-trien-3beta-ol <=> 14-Demethyllanosterol. 14-Demethyllanosterol + NADP+ <=> 4,4-Dimethyl-5alpha-cholesta-8,14,24-trien-3beta-ol + NADPH + H+ (R05639, EC 1.3.1.70). Catalysed by Delta14-sterol reductase (lamin-B receptor): LBR (111059087).
OPC8-CoA <=> trans-2-Enoyl-OPC8-CoA. OPC8-CoA + FAD <=> trans-2-Enoyl-OPC8-CoA + FADH2 (R07888, EC 1.3.3.6). Catalysed by acyl-CoA oxidase: 111047242, 111047257, ACOX1 (111064091), 120355182.
OPC6-CoA <=> trans-2-Enoyl-OPC6-CoA. OPC6-CoA + FAD <=> trans-2-Enoyl-OPC6-CoA + FADH2 (R07892, EC 1.3.3.6). Catalysed by acyl-CoA oxidase: 111047242, 111047257, ACOX1, 120355182.
OPC4-CoA <=> trans-2-Enoyl-OPC4-CoA. OPC4-CoA + FAD <=> trans-2-Enoyl-OPC4-CoA + FADH2 (R07896, EC 1.3.3.6). Catalysed by acyl-CoA oxidase: 111047242, 111047257, ACOX1, 120355182.
4-Coumarate <=> p-Coumaroyl-CoA. ATP + 4-Coumarate + CoA <=> AMP + Diphosphate + p-Coumaroyl-CoA (R01616, EC 6.2.1.12). Catalysed by 4-coumarate--CoA ligase: 111056297, 111061783.
3-Methyl-2-oxobutanoic acid <=> L-Valine. L-Valine + 2-Oxoglutarate <=> 3-Methyl-2-oxobutanoic acid + L-Glutamate (R01214, EC 2.6.1.42). Catalysed by branched-chain amino acid aminotransferase: Bcat (111051185).
(S)-3-Methyl-2-oxopentanoic acid <=> L-Isoleucine. L-Isoleucine + 2-Oxoglutarate <=> (S)-3-Methyl-2-oxopentanoic acid + L-Glutamate (R02199, EC 2.6.1.42). Catalysed by branched-chain amino acid aminotransferase: Bcat.
Riboflavin <=> FMN. ATP + Riboflavin <=> ADP + FMN (R00549, EC 2.7.1.26). Catalysed by riboflavin kinase: Rfk (120350903).
FMN <=> FAD. ATP + FMN <=> Diphosphate + FAD (R00161, EC 2.7.7.2). Catalysed by FAD synthetase: 111043463.
4-Hydroxybenzoate + all-trans-Polyprenyl diphosphate <=> 4-Hydroxy-3-polyprenylbenzoate. all-trans-Polyprenyl diphosphate + 4-Hydroxybenzoate <=> 4-Hydroxy-3-polyprenylbenzoate + Diphosphate (R05000, EC 2.5.1.39). Catalysed by 4-hydroxybenzoate polyprenyltransferase: Coq2 (111044234).
2-Methoxy-6-all-trans-polyprenyl-1,4-benzoquinol <=> 5-Methoxy-2-methyl-3-(all-trans-polyprenyl)benzene-1,4-diol. S-Adenosyl-L-methionine + 2-Methoxy-6-all-trans-polyprenyl-1,4-benzoquinol <=> S-Adenosyl-L-homocysteine + 5-Methoxy-2-methyl-3-(all-trans-polyprenyl)benzene-1,4-diol (R09737, EC 2.1.1.201). Catalysed by 2-methoxy-6-polyprenyl-1,4-benzoquinol methylase: Coq5 (111046023).
5-Methoxy-2-methyl-3-(all-trans-polyprenyl)benzene-1,4-diol <=> 3-Demethylubiquinol. 5-Methoxy-2-methyl-3-(all-trans-polyprenyl)benzene-1,4-diol + Reduced acceptor + Oxygen <=> 3-Demethylubiquinol + Acceptor + H2O (R12067, EC 1.14.99.60). Catalysed by 3-demethoxyubiquinol 3-hydroxylase: Coq7 (111046073).
D-Fructose 6-phosphate <=> D-Mannose 6-phosphate. D-Mannose 6-phosphate <=> D-Fructose 6-phosphate (R00772, EC 5.3.1.8). Catalysed by mannose-6-phosphate isomerase: Mpi (111062075).
D-Mannose 6-phosphate <=> D-Mannose 1-phosphate (R01818, EC 5.4.2.8). Catalysed by phosphomannomutase: Pmm2 (111047049).
D-Mannose 1-phosphate <=> GDP-mannose. GTP + D-Mannose 1-phosphate <=> Diphosphate + GDP-mannose (R00885, EC 2.7.7.13). Catalysed by mannose-1-phosphate guanylyltransferase: Gmppb (111048927), Gmppa (111060212).
Glycine <=> 5-Aminolevulinate. Succinyl-CoA + Glycine <=> 5-Aminolevulinate + CoA + CO2 (R00830, EC 2.3.1.37). Catalysed by 5-aminolevulinate synthase: Alas (111043293).
L-Methionine <=> S-Adenosyl-L-methionine. Orthophosphate + Diphosphate + S-Adenosyl-L-methionine <=> ATP + L-Methionine + H2O (R00177, EC 2.5.1.6). Catalysed by S-adenosylmethionine synthetase: 111043307, Sam-S (111048963).
L-Tryptophan <=> Tryptamine. L-Tryptophan <=> Tryptamine + CO2 (R00685, EC 4.1.1.105, 4.1.1.28). Catalysed by aromatic-L-amino-acid/L-tryptophan decarboxylase: 111046758, 111050012, 120354521.
Amylose <=> Starch (R02110, EC 2.4.1.18). Catalysed by 1,4-alpha-glucan branching enzyme: AGBE (111056224).
Ammonia <=> L-Glutamine. ATP + L-Glutamate + Ammonia <=> ADP + Orthophosphate + L-Glutamine (R00253, EC 6.3.1.2). Catalysed by glutamine synthetase: Gs2 (111057929).
L-Glutamine <=> Carbamoyl phosphate. 2 ATP + L-Glutamine + HCO3- + H2O <=> 2 ADP + Orthophosphate + L-Glutamate + Carbamoyl phosphate (R00575, EC 6.3.5.5). Catalysed by carbamoyl-phosphate synthase / aspartate carbamoyltransferase / dihydroorotase: rudimentary (111048445).
Carbamoyl phosphate <=> L-Citrulline. Carbamoyl phosphate + L-Ornithine <=> Orthophosphate + L-Citrulline (R01398, EC 2.1.3.3). Catalysed by ornithine carbamoyltransferase: 111043577, 120348835.
L-Aspartate <=> beta-Alanine. L-Aspartate <=> beta-Alanine + CO2 (R00489, EC 4.1.1.11, 4.1.1.15). Catalysed by glutamate decarboxylase: Gad1 (111053128); sulfinoalanine decarboxylase / aspartate 1-decarboxylase: black (111048401), 111063859.
Phenylpyruvate <=> L-Phenylalanine. L-Phenylalanine + 2-Oxoglutarate <=> Phenylpyruvate + L-Glutamate (R00694, EC 2.6.1.1, 2.6.1.5). Catalysed by tyrosine aminotransferase: Tat (111054112); aspartate aminotransferase, cytoplasmic: Got1 (111053298); aspartate aminotransferase, mitochondrial: Got2 (111044734).
24-Methylenecholesterol <=> 24-epi-Campesterol. 24-Methylenecholesterol + NADPH + H+ <=> 24-epi-Campesterol + NADP+ (R11096, EC 1.3.1.-). Catalysed by Delta24-sterol reductase: 111043354.
trans,trans-Farnesyl diphosphate <=> ditrans,polycis-Polyprenyl diphosphate. trans,trans-Farnesyl diphosphate + n Isopentenyl diphosphate <=> ditrans,polycis-Polyprenyl diphosphate + n Diphosphate (R05556, EC 2.5.1.87). Catalysed by ditrans,polycis-polyprenyl diphosphate synthase: 111055578; dehydrodolichyl diphosphate syntase complex subunit NUS1: Tango14 (111045940).
trans,trans-Farnesyl diphosphate <=> all-trans-Decaprenyl diphosphate. trans,trans-Farnesyl diphosphate + 7 Isopentenyl diphosphate <=> all-trans-Decaprenyl diphosphate + 7 Diphosphate (R09249, EC 2.5.1.91). Catalysed by decaprenyl-diphosphate synthase subunit 1: qless (111045969); decaprenyl-diphosphate synthase subunit 2: Pdss2 (111049097).
trans,trans-Farnesyl diphosphate <=> S-Farnesyl protein. trans,trans-Farnesyl diphosphate + Protein-cysteine <=> S-Farnesyl protein + Diphosphate (R09844, EC 2.5.1.58). Catalysed by protein farnesyltransferase subunit beta: 111059320, 120351005; protein farnesyltransferase/geranylgeranyltransferase type-1 subunit alpha: 111047958, 120356367.
S-Farnesyl protein <=> Protein C-terminal S-farnesyl-L-cysteine. S-Farnesyl protein + H2O <=> Protein C-terminal S-farnesyl-L-cysteine + Peptide (R09845, EC 3.4.24.84). Catalysed by STE24 endopeptidase: 111051823, 120352289; intramembrane prenyl-peptidase: Sras (111046216), 120350785.
Protein C-terminal S-farnesyl-L-cysteine <=> Protein C-terminal S-farnesyl-L-cysteine methyl ester. S-Adenosyl-L-methionine + Protein C-terminal S-farnesyl-L-cysteine <=> S-Adenosyl-L-homocysteine + Protein C-terminal S-farnesyl-L-cysteine methyl ester (R04496, EC 2.1.1.100). Catalysed by protein-S-isoprenylcysteine O-methyltransferase: ste14 (111044299).
Farnesylcysteine <=> 2-trans,6-trans-Farnesal. Farnesylcysteine + Oxygen + H2O <=> 2-trans,6-trans-Farnesal + L-Cysteine + Hydrogen peroxide (R09562, EC 1.8.3.5, 1.8.3.6). Catalysed by prenylcysteine oxidase / farnesylcysteine lyase: 111049375, 120354361.
Zymosterol <=> 5alpha-Cholest-8-en-3beta-ol. Zymosterol + NADPH + H+ <=> 5alpha-Cholest-8-en-3beta-ol + NADP+ (R07498, EC 1.3.1.72). Catalysed by Delta24-sterol reductase: 111043354.
Acyl-carrier protein + Malonyl-CoA <=> Malonyl-[acyl-carrier protein]. Malonyl-CoA + Acyl-carrier protein <=> CoA + Malonyl-[acyl-carrier protein] (R01626, EC 2.3.1.39). Catalysed by [acyl-carrier-protein] S-malonyltransferase: beg (111052653).
Acetyl-CoA + Oxaloacetate <=> Citrate. ATP + Citrate + CoA <=> ADP + Orthophosphate + Acetyl-CoA + Oxaloacetate (R00352, EC 2.3.3.8). Catalysed by ATP citrate (pro-S)-lyase: ATPCL (111048221).
Acetyl-CoA <=> Malonyl-CoA. ATP + Acetyl-CoA + HCO3- <=> ADP + Orthophosphate + Malonyl-CoA (R00742, EC 6.4.1.2). Catalysed by acetyl-CoA carboxylase / biotin carboxylase 1: ACC (111055638).
Acetaldehyde <=> Acetate. Acetaldehyde + NAD+ + H2O <=> Acetate + NADH + H+ (R00710, EC 1.2.1.3). Catalysed by aldehyde dehydrogenase (NAD+): 111053262, 111063401; aldehyde dehydrogenase family 7 member A1: Aldh7A1 (111050583).
Acetate <=> Acetyl-CoA. ATP + Acetate + CoA <=> AMP + Diphosphate + Acetyl-CoA (R00235, EC 6.2.1.1). Catalysed by acetyl-CoA synthetase: AcCoAS (111057202).
Propanoyl-CoA + Acetyl-CoA <=> 2-Methylacetoacetyl-CoA. Propanoyl-CoA + Acetyl-CoA <=> CoA + 2-Methylacetoacetyl-CoA (R00927, EC 2.3.1.16). Catalysed by acetyl-CoA acyltransferase 2: yip2; acetyl-CoA acyltransferase: Mtpbeta, 111057619.
trans-Cinnamate <=> Cinnamoyl-CoA. ATP + trans-Cinnamate + CoA <=> AMP + Diphosphate + Cinnamoyl-CoA (R02255, EC 6.2.1.12). Catalysed by 4-coumarate--CoA ligase: 111056297, 111061783.
Very-long-chain acyl-CoA + Malonyl-CoA <=> Very-long-chain 3-oxoacyl-CoA. Very-long-chain acyl-CoA + Malonyl-CoA <=> Very-long-chain 3-oxoacyl-CoA + CO2 + CoA (R10825, EC 2.3.1.199). Catalysed by elongation of very long chain fatty acids protein 6: Baldspot (111058289); elongation of very long chain fatty acids protein 4: 111044453, 111053931, 111054984, 111056778, 111060032, 111060917; elongation of very long chain fatty acids protein 7: 111043687, 111045617, 111048769, 111049563, 111054749, 111058755, 111061949, 120353832.
Malonyl-CoA <=> Dodecanoyl-[acyl-carrier protein]. Malonyl-CoA + Acetyl-CoA <=> Dodecanoyl-[acyl-carrier protein] (R11671). Catalysed by [acyl-carrier-protein] S-malonyltransferase: beg.
4-Hydroxybenzoate + all-trans-Nonaprenyl diphosphate <=> 3-Nonaprenyl-4-hydroxybenzoate. all-trans-Nonaprenyl diphosphate + 4-Hydroxybenzoate <=> Diphosphate + 3-Nonaprenyl-4-hydroxybenzoate (R07273, EC 2.5.1.39). Catalysed by 4-hydroxybenzoate polyprenyltransferase: Coq2.
L-Aspartate <=> Oxaloacetate. L-Aspartate + 2-Oxoglutarate <=> Oxaloacetate + L-Glutamate (R00355, EC 2.6.1.1). Catalysed by aspartate aminotransferase, cytoplasmic: Got1; aspartate aminotransferase, mitochondrial: Got2.
Pyruvate <=> Phosphoenolpyruvate. ATP + Pyruvate <=> ADP + Phosphoenolpyruvate (R00200, EC 2.7.1.40). Catalysed by pyruvate kinase: 111048393, 111048644, 111049678.
Pyruvate <=> Acetyl-CoA. Pyruvate + CoA + NAD+ <=> Acetyl-CoA + CO2 + NADH + H+ (R00209, EC 1.2.1.104). Catalysed by pyruvate dehydrogenase E1 component subunit alpha: 111046252, 111046667, 111050807, 120348807; pyruvate dehydrogenase E1 component subunit beta: 111044848, 111062395, 120354930; dihydrolipoyl dehydrogenase: 111059050; pyruvate dehydrogenase E2 component (dihydrolipoyllysine-residue acetyltransferase): muc (111051316), 111055142, 111062433, 120355221.
Oxaloacetate <=> Phosphoenolpyruvate. GTP + Oxaloacetate <=> GDP + Phosphoenolpyruvate + CO2 (R00431, EC 4.1.1.32). Catalysed by phosphoenolpyruvate carboxykinase (GTP): 111058636.
Oxaloacetate <=> Phosphoenolpyruvate. ITP + Oxaloacetate <=> IDP + Phosphoenolpyruvate + CO2 (R00726, EC 4.1.1.32). Catalysed by phosphoenolpyruvate carboxykinase (GTP): 111058636.
Caffeate <=> Caffeoyl-CoA. ATP + Caffeate + CoA <=> AMP + Diphosphate + Caffeoyl-CoA (R01943, EC 6.2.1.12). Catalysed by 4-coumarate--CoA ligase: 111056297, 111061783.
Ferulate <=> Feruloyl-CoA. ATP + Ferulate + CoA <=> AMP + Diphosphate + Feruloyl-CoA (R02194, EC 6.2.1.12). Catalysed by 4-coumarate--CoA ligase: 111056297, 111061783.
Sinapyl alcohol <=> Syringyl lignin (R03919, EC 1.11.1.7). Catalysed by peroxidase: 111047400; peroxiredoxin 6: 111058328, 120350708.
Sinapate <=> Sinapoyl-CoA. ATP + Sinapate + CoA <=> AMP + Diphosphate + Sinapoyl-CoA (R02221, EC 6.2.1.12). Catalysed by 4-coumarate--CoA ligase: 111056297, 111061783.
5-Hydroxyferulic acid <=> 5-Hydroxyferuloyl-CoA. 5-Hydroxyferulic acid + CoA + ATP <=> 5-Hydroxyferuloyl-CoA + AMP + Diphosphate (R06583, EC 6.2.1.12). Catalysed by 4-coumarate--CoA ligase: 111056297, 111061783.
3,4-Dihydroxy-L-phenylalanine <=> Dopamine. 3,4-Dihydroxy-L-phenylalanine <=> Dopamine + CO2 (R02080, EC 4.1.1.28). Catalysed by aromatic-L-amino-acid/L-tryptophan decarboxylase: 111046758, 111050012, 120354521.
L-Tyrosine <=> 3-(4-Hydroxyphenyl)pyruvate. L-Tyrosine + 2-Oxoglutarate <=> 3-(4-Hydroxyphenyl)pyruvate + L-Glutamate (R00734, EC 2.6.1.1, 2.6.1.5). Catalysed by tyrosine aminotransferase: Tat; aspartate aminotransferase, cytoplasmic: Got1; aspartate aminotransferase, mitochondrial: Got2.
L-Tyrosine <=> Tyramine. L-Tyrosine <=> Tyramine + CO2 (R00736, EC 4.1.1.28). Catalysed by aromatic-L-amino-acid/L-tryptophan decarboxylase: 111046758, 111050012, 120354521.
L-Tyrosine <=> 3,4-Dihydroxy-L-phenylalanine. L-Tyrosine + Tetrahydrobiopterin + Oxygen <=> 3,4-Dihydroxy-L-phenylalanine + 4a-Hydroxytetrahydrobiopterin (R07212, EC 1.14.16.2). Catalysed by tyrosine 3-monooxygenase: ple (111049383).
Coniferyl alcohol <=> Guaiacyl lignin (R02596, EC 1.11.1.7). Catalysed by peroxidase: 111047400; peroxiredoxin 6: 111058328, 120350708.
4-Coumaryl alcohol <=> p-Hydroxyphenyl lignin (R04007, EC 1.11.1.7). Catalysed by peroxidase: 111047400; peroxiredoxin 6: 111058328, 120350708.
Dimethylallyl diphosphate <=> tRNA containing 6-isopentenyladenosine. Dimethylallyl diphosphate + tRNA adenine <=> Diphosphate + tRNA containing 6-isopentenyladenosine (R01122, EC 2.5.1.75). Catalysed by tRNA dimethylallyltransferase: 111054191.
Menaquinol <=> 2,3-Epoxymenaquinone. 2,3-Epoxymenaquinone + Gla protein + H2O <=> Menaquinol + Gla protein precursor + CO2 + Oxygen (R09991, EC 4.1.1.90). Catalysed by vitamin K-dependent gamma-carboxylase: 111051519.
Menaquinone <=> 2,3-Epoxymenaquinone. 2,3-Epoxymenaquinone + Dithiothreitol <=> Menaquinone + Oxidized dithiothreitol + H2O (R09992, EC 1.17.4.4). Catalysed by vitamin-K-epoxide reductase (warfarin-sensitive): 111046624, 120355860.
Phylloquinone <=> Vitamin K1 epoxide. Phylloquinone + Oxidized dithiothreitol + H2O <=> Vitamin K1 epoxide + Dithiothreitol (R03511, EC 1.17.4.4). Catalysed by vitamin-K-epoxide reductase (warfarin-sensitive): 111046624, 120355860.
Phylloquinol <=> Vitamin K1 epoxide. Gla protein + Vitamin K1 epoxide + H2O <=> Gla protein precursor + Phylloquinol + CO2 + Oxygen (R05144, EC 4.1.1.90). Catalysed by vitamin K-dependent gamma-carboxylase: 111051519.
L-Histidine <=> Histamine. L-Histidine <=> Histamine + CO2 (R01167, EC 4.1.1.22). Catalysed by histidine decarboxylase: Hdc (111049406).
L-Glutamate <=> 2-Oxoglutarate. 2 L-Glutamate + NAD+ <=> L-Glutamine + 2-Oxoglutarate + NADH + H+ (R00093, EC 1.4.1.14). Catalysed by glutamate synthase (NADH): 111052344.
2-Oxoglutarate <=> Succinyl-CoA. 2-Oxoglutarate + CoA + NAD+ <=> Succinyl-CoA + CO2 + NADH + H+ (R08549, EC 1.2.1.105). Catalysed by 2-oxoglutarate dehydrogenase E1 component: 111046263, 111049140, 111049146; dihydrolipoyl dehydrogenase: 111059050; 2-oxoglutarate dehydrogenase E2 component (dihydrolipoamide succinyltransferase): 111049584.
L-Glutamate <=> 2-Oxoglutarate. 2 L-Glutamate + NADP+ <=> L-Glutamine + 2-Oxoglutarate + NADPH + H+ (R00114, EC 1.4.1.13). Catalysed by glutamate synthase (NADPH) small chain: 111063093.
L-Glutamate <=> L-Glutamyl 5-phosphate. ATP + L-Glutamate <=> ADP + L-Glutamyl 5-phosphate (R00239, EC 2.7.2.11). Catalysed by delta-1-pyrroline-5-carboxylate synthetase: P5CS (111055463).
Uroporphyrinogen I <=> Coproporphyrinogen I. Uroporphyrinogen I <=> Coproporphyrinogen I + 4 CO2 (R04972, EC 4.1.1.37). Catalysed by uroporphyrinogen decarboxylase: Urod.
Coproporphyrinogen III <=> Coproporphyrin III. Coproporphyrinogen III + 3 Oxygen <=> Coproporphyrin III + 3 Hydrogen peroxide (R04178, EC 1.3.3.15). Catalysed by protoporphyrinogen/coproporphyrinogen III oxidase: 111050494, 120350797.
Heme <=> Biliverdin. Heme + 3 [Reduced NADPH---hemoprotein reductase] + 3 Oxygen <=> Biliverdin + CO + Fe2+ + 3 [Oxidized NADPH---hemoprotein reductase] + 3 H2O (R00311, EC 1.14.14.18). Catalysed by heme oxygenase 2: 111056053, 120348808.
Heme <=> Heme O. Heme + H2O + trans,trans-Farnesyl diphosphate <=> Heme O + Diphosphate (R07411, EC 2.5.1.141). Catalysed by heme o synthase: 111051249.
Heme O <=> Heme A. Heme O + H2O + 2 Acceptor <=> Heme A + 2 Reduced acceptor (R07412, EC 1.17.99.9). Catalysed by heme a synthase: 111060004.
3-Phospho-D-glycerate <=> 3-Phospho-D-glyceroyl phosphate. ATP + 3-Phospho-D-glycerate <=> ADP + 3-Phospho-D-glyceroyl phosphate (R01512, EC 2.7.2.3). Catalysed by phosphoglycerate kinase: 111046992, 111052098, 111063555, 111063707, 120348821.
3-Phospho-D-glycerate <=> 3-Phosphonooxypyruvate. 3-Phospho-D-glycerate + NAD+ <=> 3-Phosphonooxypyruvate + NADH + H+ (R01513, EC 1.1.1.95). Catalysed by D-3-phosphoglycerate dehydrogenase / 2-oxoglutarate reductase: 111045857.
L-Serine <=> Pyruvate. L-Serine <=> Pyruvate + Ammonia (R00220, EC 4.3.1.19). Catalysed by threonine dehydratase: 111051350.
L-Serine <=> O-Phospho-L-serine. O-Phospho-L-serine + H2O <=> L-Serine + Orthophosphate (R00582, EC 3.1.3.3). Catalysed by phosphoserine phosphatase: aay (111052347).
O-Phospho-L-serine <=> 3-Phosphonooxypyruvate. O-Phospho-L-serine + 2-Oxoglutarate <=> 3-Phosphonooxypyruvate + L-Glutamate (R04173, EC 2.6.1.52). Catalysed by phosphoserine aminotransferase: 111063659.
L-Serine <=> L-Cysteine. L-Serine + Hydrogen sulfide <=> L-Cysteine + H2O (R00891, EC 4.2.1.22). Catalysed by cystathionine beta-synthase: 111049463.
L-Serine <=> L-Cystathionine. L-Serine + L-Homocysteine <=> L-Cystathionine + H2O (R01290, EC 4.2.1.22). Catalysed by cystathionine beta-synthase: 111049463.
L-Cystathionine <=> L-Cysteine. L-Cystathionine + H2O <=> L-Cysteine + Ammonia + 2-Oxobutanoate (R01001, EC 4.4.1.1). Catalysed by cystathionine gamma-lyase: 111044441, 111054982.
L-Cystathionine <=> L-Homocysteine. L-Cystathionine + H2O <=> L-Homocysteine + Ammonia + Pyruvate (R01286, EC 4.4.1.13). Catalysed by kynurenine---oxoglutarate transaminase / cysteine-S-conjugate beta-lyase / glutamine---phenylpyruvate transaminase: 111049003, 111049033, 120355259, 120355271.
2-Oxo-5-methylthiopentanoic acid <=> Homomethionine. 2-Oxo-5-methylthiopentanoic acid + L-Amino acid <=> Homomethionine + 2-Oxo acid (R08622, EC 2.6.1.-). Catalysed by branched-chain amino acid aminotransferase: Bcat.
L-Homocysteine <=> L-Methionine. S-Methyl-L-methionine + L-Homocysteine <=> 2 L-Methionine (R11063, EC 2.1.1.10). Catalysed by homocysteine S-methyltransferase: 111050606.
2-Phospho-D-glycerate <=> Phosphoenolpyruvate. 2-Phospho-D-glycerate <=> Phosphoenolpyruvate + H2O (R00658, EC 4.2.1.11). Catalysed by enolase 1/2/3: 111046809, 120348915, 120349293.
2-Phospho-D-glycerate <=> 3-Phospho-D-glycerate (R01518, EC 5.4.2.11). Catalysed by 2,3-bisphosphoglycerate-dependent phosphoglycerate mutase: 111044326, 111044559, 120350959.
Ammonia <=> L-Glutamine. L-Glutamine + H2O <=> L-Glutamate + Ammonia (R00256, EC 3.5.1.2, 6.3.5.5). Catalysed by glutaminase: 111054091, GLS (120349498); carbamoyl-phosphate synthase / aspartate carbamoyltransferase / dihydroorotase: rudimentary.
L-Proline <=> (S)-1-Pyrroline-5-carboxylate. L-Proline + NAD+ <=> (S)-1-Pyrroline-5-carboxylate + NADH + H+ (R01248, EC 1.5.1.2). Catalysed by pyrroline-5-carboxylate reductase: 111057656, P5cr-2 (111059381).
L-Proline <=> (S)-1-Pyrroline-5-carboxylate. L-Proline + NADP+ <=> (S)-1-Pyrroline-5-carboxylate + NADPH + H+ (R01251, EC 1.5.1.2). Catalysed by pyrroline-5-carboxylate reductase: 111057656, P5cr-2.
L-Proline <=> (S)-1-Pyrroline-5-carboxylate. L-Proline + Quinone <=> (S)-1-Pyrroline-5-carboxylate + Hydroquinone (R01253, EC 1.5.5.2). Catalysed by proline dehydrogenase: slgA (111046131), 111048575.
ATP + Glycerol <=> ADP + sn-Glycerol 3-phosphate (R00847, EC 2.7.1.30). Catalysed by glycerol kinase: Gk1 (111043609), 111044154, 111051715, 120350584, 120354029.
ADP <=> ATP. ATP + H2O <=> ADP + Orthophosphate (R00086, EC 3.6.1.15). Catalysed by nucleoside-triphosphatase: 111043306.
ATP + 1-Acylglycerol <=> ADP + 1-Acyl-sn-glycerol 3-phosphate (R02757, EC 2.7.1.94). Catalysed by acylglycerol kinase: Mulk (111051865).
Links 1-Acylglycerol and Glycerol. 1-Acylglycerol + H2O <=> Glycerol + Fatty acid (R01351, EC 3.1.1.23). Catalysed by abhydrolase domain-containing protein 16A: 111054968.
Links Glycerol and D-Glyceraldehyde. Glycerol + NAD+ <=> D-Glyceraldehyde + NADH + H+ (R01036, EC 1.1.1.21). Catalysed by aldehyde reductase: 111053850, 120351145.
Links D-Glyceraldehyde and D-Glycerate. D-Glyceraldehyde + NAD+ + H2O <=> D-Glycerate + NADH + H+ (R01752, EC 1.2.1.3). Catalysed by aldehyde dehydrogenase (NAD+): 111053262, 111063401; aldehyde dehydrogenase family 7 member A1: Aldh7A1.
Links Triacylglycerol and 1,2-Diacyl-sn-glycerol. Triacylglycerol + H2O <=> 1,2-Diacyl-sn-glycerol + Fatty acid (R02250, EC 3.1.1.3). Catalysed by pancreatic triacylglycerol lipase: 111048092, 111057803, 111059666, 111059667, 111060082; pancreatic lipase-related protein 2: 111058753; patatin-like phospholipase domain-containing protein 2: 111053138; endothelial lipase: 111051500.
1,2-Diacyl-sn-glycerol <=> Phosphatidate. Phosphatidate + H2O <=> 1,2-Diacyl-sn-glycerol + Orthophosphate (R02239, EC 3.1.3.4). Catalysed by phospholipid phosphatase: 111046731, 111046996, 111049286, 111054283; phosphatidate phosphatase LPIN: Lpin (111058914).
Phosphatidylserine <=> Phosphatidylethanolamine. Phosphatidylserine <=> Phosphatidylethanolamine + CO2 (R02055, EC 4.1.1.65). Catalysed by phosphatidylserine decarboxylase: Pisd (111046232).
Phosphatidylethanolamine <=> Phosphatidate. Phosphatidylethanolamine + H2O <=> Ethanolamine + Phosphatidate (R02051, EC 3.1.4.4). Catalysed by phospholipase D1/2: Pld (111061682), 111064608; phospholipase D3/4: 111062648, 111063699.
Phosphatidate <=> CDP-diacylglycerol. CTP + Phosphatidate <=> Diphosphate + CDP-diacylglycerol (R01799, EC 2.7.7.41). Catalysed by phosphatidate cytidylyltransferase: Cds (111051649).
Phosphatidylcholine <=> Phosphatidate. Phosphatidylcholine + H2O <=> Phosphatidate + Choline (R01310, EC 3.1.4.4). Catalysed by phospholipase D1/2: Pld, 111064608; phospholipase D3/4: 111062648, 111063699.
Phosphatidate <=> 1-Acyl-sn-glycerol 3-phosphate. Phosphatidate + CoA <=> 1-Acyl-sn-glycerol 3-phosphate + Acyl-CoA (R02241, EC 2.3.1.51). Catalysed by lysophosphatidate acyltransferase: 111043719, 111043723, Agpat1 (111064398); lysocardiolipin and lysophospholipid acyltransferase: 111059586; lysophospholipid acyltransferase 1/2: oys (111062475); lysophosphatidic acid acyltransferase / lysophosphatidylinositol acyltransferase: 111048382.
1,2-Diacyl-sn-glycerol <=> Phosphatidate. ATP + 1,2-Diacyl-sn-glycerol <=> ADP + Phosphatidate (R02240, EC 2.7.1.107). Catalysed by diacylglycerol kinase (ATP): 111044864, 111052380, 111060559, 120349035, 120353823.
